# One carbon pool by folate - Pseudonocardia sp. EC080610-09
KEGG pathway pseq00670
Organism: Pseudonocardia sp. EC080610-09 (Prokaryotes > Bacteria > Actinomycetota > Pseudonocardia)
The steps and any description are KEGG's general ones. This genome's genes are matched to them by orthology.
Class: Metabolism > Metabolism of cofactors and vitamins

C1-unit interconversion, prokaryotes (module M00140, partly present)
1. Tetrahydrofolate <=> 5,10-Methylenetetrahydrofolate. 5,10-Methylenetetrahydrofolate + Glycine + H2O <=> Tetrahydrofolate + L-Serine (R00945, EC 2.1.2.1). Catalysed by glycine hydroxymethyltransferase: AD006_10890, AD006_27730.
2. 5,10-Methylenetetrahydrofolate <=> 5,10-Methenyltetrahydrofolate. 5,10-Methylenetetrahydrofolate + NADP+ <=> 5,10-Methenyltetrahydrofolate + NADPH (R01220, EC 1.5.1.5). Catalysed by methylenetetrahydrofolate dehydrogenase (NADP+) / methenyltetrahydrofolate cyclohydrolase: AD006_29315, AD006_27695, AD006_09910.
3. 5,10-Methenyltetrahydrofolate <=> 10-Formyltetrahydrofolate. 5,10-Methenyltetrahydrofolate + H2O <=> 10-Formyltetrahydrofolate + H+ (R01655, EC 3.5.4.9). Catalysed by methylenetetrahydrofolate dehydrogenase (NADP+) / methenyltetrahydrofolate cyclohydrolase: AD006_29315, AD006_27695, AD006_09910; methenyltetrahydrofolate cyclohydrolase: AD006_27700.
4. 10-Formyltetrahydrofolate <=> Tetrahydrofolate. Reaction R00943. No gene is listed for this step.

Further reactions
5-Methyltetrahydrofolate <=> Tetrahydrofolate. 5-Methyltetrahydrofolate + L-Homocysteine <=> Tetrahydrofolate + L-Methionine (R00946, EC 2.1.1.13). Catalysed by 5-methyltetrahydrofolate--homocysteine methyltransferase: metH (AD006_18655).
Tetrahydrofolate <=> 5,10-Methylenetetrahydrofolate. [Protein]-S8-aminomethyldihydrolipoyllysine + Tetrahydrofolate <=> Dihydrolipoylprotein + 5,10-Methylenetetrahydrofolate + Ammonia (R04125, EC 2.1.2.10). Catalysed by glycine cleavage system T protein (aminomethyltransferase): AD006_14930.
5,10-Methylenetetrahydrofolate <=> Tetrahydrofolate. 5,10-Methylenetetrahydrofolate + dUMP + NADPH + H+ <=> Tetrahydrofolate + dTMP + NADP+ (R06613, EC 2.1.1.148). Catalysed by thymidylate synthase (FAD): thyX (AD006_25755).
5,10-Methylenetetrahydrofolate => 5-Methyltetrahydrofolate. 5-Methyltetrahydrofolate + NAD+ <=> 5,10-Methylenetetrahydrofolate + NADH + H+ (R07168, EC 1.5.1.54). Catalysed by methylenetetrahydrofolate reductase (NADH): AD006_23300.
5,10-Methenyltetrahydrofolate => Folinic acid. Folinic acid <=> 5,10-Methenyltetrahydrofolate + H2O (R02300, EC 2.1.2.10). Catalysed by glycine cleavage system T protein (aminomethyltransferase): AD006_14930.
Folinic acid => 5,10-Methenyltetrahydrofolate. ATP + Folinic acid + H+ <=> ADP + Orthophosphate + 5,10-Methenyltetrahydrofolate (R02301, EC 6.3.3.2). Catalysed by 5-formyltetrahydrofolate cyclo-ligase: AD006_02080, AD006_15710.
5,10-Methenyltetrahydrofolate => Tetrahydrofolate. 5'-Phosphoribosylglycinamide + 5,10-Methenyltetrahydrofolate + H2O <=> 5'-Phosphoribosyl-N-formylglycinamide + Tetrahydrofolate (R04326, EC 2.1.2.2). Catalysed by phosphoribosylglycinamide formyltransferase 1: AD006_09870.
10-Formyltetrahydrofolate => Tetrahydrofolate. 10-Formyltetrahydrofolate + H2O <=> Formate + Tetrahydrofolate (R00944, EC 3.5.1.10). Catalysed by formyltetrahydrofolate deformylase: AD006_02805, purU (AD006_27685).
10-Formyltetrahydrofolate => Tetrahydrofolate. L-Methionyl-tRNA + 10-Formyltetrahydrofolate <=> Tetrahydrofolate + N-Formylmethionyl-tRNA (R03940, EC 2.1.2.9). Catalysed by methionyl-tRNA formyltransferase: AD006_16875.
10-Formyltetrahydrofolate <=> Tetrahydrofolate. 10-Formyltetrahydrofolate + 5'-Phosphoribosylglycinamide <=> Tetrahydrofolate + 5'-Phosphoribosyl-N-formylglycinamide (R04325, EC 2.1.2.2). Catalysed by phosphoribosylglycinamide formyltransferase 1: AD006_09870.
10-Formyltetrahydrofolate <=> Tetrahydrofolate. 10-Formyltetrahydrofolate + 1-(5'-Phosphoribosyl)-5-amino-4-imidazolecarboxamide <=> Tetrahydrofolate + 1-(5'-Phosphoribosyl)-5-formamido-4-imidazolecarboxamide (R04560, EC 2.1.2.3). Catalysed by phosphoribosylaminoimidazolecarboxamide formyltransferase / IMP cyclohydrolase: purH (AD006_09875).

Modules complete in this genome
Methionine degradation (M00035)
Cysteine biosynthesis, homocysteine + serine => cysteine (M00338)
Betaine biosynthesis, choline => betaine (M00555)
Glycine cleavage system (M00621)
